Propanoate metabolism in Enterococcus faecium E0269
Subsystem of AGORA2 Enterococcus faecium E0269, a genome-scale metabolic model of Enterococcus faecium E0269, version 2.01. It holds 4 reactions and 4 genes.

- Acetoacetate + ATP + CoA → Acetoacetyl-CoA + AMP + Diphosphate in the cytosol. Acetoacetyl Coenzyme A:Acetate Coa-Transferase (EC 6.2.1.16), encoded by OGE_RS11330 and unknown gene.
- 2-Oxobutanoate + CoA → Formate + Propanoyl-CoA in the cytosol. 2-Oxobutanoate formate lyase (EC 2.3.1.54), encoded by OGE_RS10105.
- phosphate + Propanoyl-CoA → CoA + Propanoyl phosphate in the cytosol. Phosphate acetyltransferase (EC 2.3.1.8), encoded by OGE_RS08480.
- ADP + Propanoyl phosphate ⇌ ATP + Propionate in the cytosol. Propionate kinase (EC 2.7.2.1), encoded by OGE_RS13770.